SRR9219827.asm1 (Gibbons-Lab/2021_microbiome_course_data): Transport, extracellular
Organism: an organism or community that the file does not name
47 reactions and 28 genes.
The model file names no subsystems; reactions are grouped by the subsystem or pathway that their identifiers have in BiGG, VMH, KEGG or MetaCyc, so a group may be only a fragment of its pathway.

1. Assumed Passive Diffusion into Extracellular Space
   (R)-Propane-1,2-diol [cytosol] ⇌ (R)-Propane-1,2-diol [extracellular space]

2. L arabinitol transport via passive diffusion
   L Arabinitol [extracellular space] ⇌ L Arabinitol [cytosol]

3. 4 aminobutyrate reversible transport in via proton symport
   4-Aminobutanoate [extracellular space] + H+ [extracellular space] → 4-Aminobutanoate [cytosol] + H+ [cytosol]
   Genes: k141_32_88

4. Acetaldehyde reversible transport
   Acetaldehyde [extracellular space] ⇌ Acetaldehyde [cytosol]
   Genes: none (spontaneous)

5. N-acetyl-D-mannosamine transport via PTS
   N-Acetyl-D-mannosamine [extracellular space] + Phosphoenolpyruvate [cytosol] → N-Acetyl-D-mannosamine 6-phosphate [cytosol] + Pyruvate [cytosol]
   Genes: k141_33_103

6. N-acetylneuraminate proton symport
   N-Acetylneuraminate [extracellular space] + H+ [extracellular space] → N-Acetylneuraminate [cytosol] + H+ [cytosol]
   Genes: k141_7_9

7. 2 oxoglutarate reversible transport via symport
   2-Oxoglutarate [extracellular space] + H+ [extracellular space] → 2-Oxoglutarate [cytosol] + H+ [cytosol]
   Genes: k141_29_122 or k141_33_258

8. L alanine reversible transport via proton symport
   L-Alanine [extracellular space] + H+ [extracellular space] → L-Alanine [cytosol] + H+ [cytosol]
   Genes: k141_33_6

9. Alanine-Sodium symporter
   L-Alanine [extracellular space] + Sodium [extracellular space] → L-Alanine [cytosol] + Sodium [cytosol]
   Genes: k141_29_23 or k141_33_6

10. L arganine reversible transport via proton symport
   L-Arginine [extracellular space] + H+ [extracellular space] → L-Arginine [cytosol] + H+ [cytosol]
   Genes: k141_29_23 or k141_32_88

11. ARGtiDF
   L-Arginine [extracellular space] ⇌ L-Arginine [cytosol]
   Genes: k141_29_23 or k141_33_233

12. Benzoate transport (diffusion)
   Benzoate [extracellular space] ⇌ Benzoate [cytosol]
   Genes: none (spontaneous)

13. CO2 transporter via diffusion
   CO2 [extracellular space] ⇌ CO2 [cytosol]
   Genes: none (spontaneous)

14. Deoxyribose transport via ABC system
   ATP [cytosol] + Deoxyribose [extracellular space] + H2O [cytosol] → ADP [cytosol] + Deoxyribose [cytosol] + H+ [cytosol] + Phosphate [cytosol]
   Genes: k141_29_139 and k141_29_140 and k141_29_142

15. Iron  II  transport
   Fe2+ [extracellular space] → Fe2+ [cytosol]
   Genes: k141_29_171 or k141_29_369

16. Fructose transport via PEP:Pyr PTS (f6p generating)
   D-Fructose [extracellular space] + Phosphoenolpyruvate [cytosol] → D-Fructose 6-phosphate [cytosol] + Pyruvate [cytosol]
   Genes: k141_33_99

17. Glycoaldehydye reversible transport
   Glycolaldehyde [extracellular space] ⇌ Glycolaldehyde [cytosol]

18. Glyceraldehyde facilitated diffusion
   D-Glyceraldehyde [extracellular space] ⇌ D-Glyceraldehyde [cytosol]
   Genes: k141_32_36

19. Glycolate transport via diffusion
   Glycolate [extracellular space] ⇌ Glycolate [cytosol]

20. Glycerol transport via channel
   Glycerol [cytosol] ⇌ Glycerol [extracellular space]
   Genes: k141_32_36

21. Glycine reversible transport via proton symport
   Glycine [extracellular space] + H+ [extracellular space] → Glycine [cytosol] + H+ [cytosol]
   Genes: k141_25_3 or k141_33_6

22. Guanine reversible transport via proton symport
   Guanine [extracellular space] + H+ [extracellular space] → Guanine [cytosol] + H+ [cytosol]
   Genes: k141_33_219

23. H2O transport via diffusion
   H2O [extracellular space] ⇌ H2O [cytosol]
   Genes: k141_32_36 (can also be spontaneous)

24. Hypoxanthine reversible transport via proton symport
   H+ [extracellular space] + Hypoxanthine [extracellular space] → H+ [cytosol] + Hypoxanthine [cytosol]
   Genes: k141_33_219

25. Potassium reversible transport  via proton symport
   H+ [extracellular space] + Potassium [extracellular space] → H+ [cytosol] + Potassium [cytosol]
   Genes: k141_14_117 or k141_14_118

26. L lysine reversible transport via proton symport
   H+ [extracellular space] + L-Lysine [extracellular space] → H+ [cytosol] + L-Lysine [cytosol]
   Genes: k141_32_88

27. LYStiDF
   L-Lysine [extracellular space] ⇌ L-Lysine [cytosol]
   Genes: k141_29_23 or k141_32_88 or k141_33_233

28. Maltotetraose transport via ABC system, EC 3.6.3
   ATP [cytosol] + H2O [cytosol] + Maltotetraose [extracellular space] → ADP [cytosol] + H+ [cytosol] + Maltotetraose [cytosol] + Phosphate [cytosol]
   Genes: k141_22_27 and k141_22_28

29. Maltose transport in via proton symport
   H+ [extracellular space] + Maltose [extracellular space] → H+ [cytosol] + Maltose [cytosol]
   Genes: k141_7_9

30. D mannose transport in via proton symport
   H+ [extracellular space] + D-Mannose [extracellular space] → H+ [cytosol] + D-Mannose [cytosol]
   Genes: k141_7_9

31. Nicotinic acid transport
   Nicotinate [extracellular space] ⇌ Nicotinate [cytosol]

32. Sodium proton antiporter  HNA is 11
   H+ [extracellular space] + Sodium [cytosol] → H+ [cytosol] + Sodium [extracellular space]
   Genes: k141_25_1 or k141_29_148 or k141_31_12

33. Nicotinamide acid uptake
   Nicotinamide [extracellular space] ⇌ Nicotinamide [cytosol]

34. Ammonia reversible transport
   Ammonium [extracellular space] ⇌ Ammonium [cytosol]
   Genes: k141_33_35

35. NMN permease
   NMN [extracellular space] → NMN [cytosol]

36. Octadecenoate  n C181  transport in via uniport
   Octadecenoate (n-C18:1) [extracellular space] ⇌ Octadecenoate (n-C18:1) [cytosol]

37. Ornithine transport via diffusion
   Ornithine [extracellular space] ⇌ Ornithine [cytosol]
   Genes: k141_29_23 or k141_33_233

38. Orntithine reversible transport in via proton symport
   H+ [extracellular space] + Ornithine [extracellular space] → H+ [cytosol] + Ornithine [cytosol]
   Genes: k141_32_88

39. Heme transport
   Protoheme [extracellular space] ⇌ Protoheme [cytosol]

40. L proline reversible transport via proton symport
   H+ [extracellular space] + L-Proline [extracellular space] → H+ [cytosol] + L-Proline [cytosol]
   Genes: k141_25_3 or k141_25_58 or k141_29_122

41. Na+/Proline-L symporter
   Sodium [extracellular space] + L-Proline [extracellular space] → Sodium [cytosol] + L-Proline [cytosol]
   Genes: k141_25_58

42. Pyruvate transport in via proton symport
   H+ [extracellular space] + Pyruvate [extracellular space] → H+ [cytosol] + Pyruvate [cytosol]
   Genes: k141_23_46

43. Spermidine transport in via proton antiport
   H+ [extracellular space] + Spermidine [cytosol] → H+ [cytosol] + Spermidine [extracellular space]

44. Sucrose transport in via proton symport
   H+ [extracellular space] + Sucrose [extracellular space] → H+ [cytosol] + Sucrose [cytosol]
   Genes: k141_7_9

45. Thymine reversible transport via facilated diffusion
   Thymine [extracellular space] ⇌ Thymine [cytosol]

46. Uracil transport via facilated diffusion
   Uracil [extracellular space] ⇌ Uracil [cytosol]
   Genes: k141_29_181

47. Urea transport via facilitate diffusion
   Urea [extracellular space] ⇌ Urea [cytosol]
   Genes: k141_32_36

Genes: k141_32_88, k141_33_103, k141_7_9, k141_29_122, k141_33_258, k141_33_6, k141_29_23, k141_33_233, k141_29_139, k141_29_140, k141_29_142, k141_29_171, k141_29_369, k141_33_99, k141_32_36, k141_25_3, k141_33_219, k141_14_117, k141_14_118, k141_22_27, k141_22_28, k141_25_1, k141_29_148, k141_31_12, k141_33_35, k141_25_58, k141_23_46, k141_29_181